# Cardiolipin Biosynthesis CL(i-12:0/14:0/i-16:0/i-20:0) (SMP0231187)

Organism: Homo sapiens
Category: Metabolite Pathway / Metabolic

## Description
Cardiolipin (CL) is an important component of the inner mitochondrial membrane where it constitutes about 20% of the total lipid composition. It is essential for the optimal function of numerous enzymes that are involved in mitochondrial energy metabolism (Wikipedia). Cardiolipin biosynthesis occurs mainly in the mitochondria, but there also exists an alternative synthesis route for CDP-diacylglycerol that takes place in the endoplasmic reticulum. This second route may supplement this pathway. All membrane-localized enzymes are coloured dark green in the image. First, dihydroxyacetone phosphate (or glycerone phosphate) from glycolysis is used by the cytosolic enzyme glycerol-3-phosphate dehydrogenase [NAD(+)] to synthesize sn-glycerol 3-phosphate. Second, the mitochondrial outer membrane enzyme glycerol-3-phosphate acyltransferase esterifies an acyl-group to the sn-1 position of sn-glycerol 3-phosphate to form 1-acyl-sn-glycerol 3-phosphate (lysophosphatidic acid or LPA). Third, the enzyme 1-acyl-sn-glycerol-3-phosphate acyltransferase converts LPA into phosphatidic acid (PA or 1,2-diacyl-sn-glycerol 3-phosphate) by esterifying an acyl-group to the sn-2 position of the glycerol backbone. PA is then transferred to the inner mitochondrial membrane to continue cardiolipin synthesis. Fourth, magnesium-dependent phosphatidate cytidylyltransferase catalyzes the conversion of PA into CDP-diacylglycerol. Fifth, CDP-diacylglycerol--glycerol-3-phosphate 3-phosphatidyltransferase synthesizes phosphatidylglycerophosphate (PGP). Sixth, phosphatidylglycerophosphatase and protein-tyrosine phosphatase dephosphorylates PGP to form phosphatidylglycerol (PG). Last, cardiolipin synthase catalyzes the synthesis of cardiolipin by transferring a phosphatidyl group from a second CDP-diacylglycerol to PG. It requires a divalent metal cation cofactor.

## Reactions among these elements
1. Dihydroxyacetone phosphate + NADH => Glycerol 3-phosphate + NAD; catalysed by Glycerol-3-phosphate dehydrogenase [NAD(+)], cytoplasmic (GPD1)
2. Isododecanoyl-CoA + Glycerol 3-phosphate => Coenzyme A + LysoPA(i-12:0/0:0); catalysed by Glycerol-3-phosphate acyltransferase (GPAM)

## Proteins
Glycerol-3-phosphate dehydrogenase [NAD(+)], cytoplasmic (GPD1, P21695); 1-Acyl-sn-glycerol-3-phosphate acyltransferase epsilon (AGPAT5, Q9NUQ2); Phosphatidate cytidylyltransferase 2 (CDS2, O95674); CDP-diacylglycerol--glycerol-3-phosphate 3-phosphatidyltransferase, mitochondrial (PGS1, Q32NB8); Phosphatidylglycerophosphatase and protein-tyrosine phosphatase 1 (PTPMT1, Q8WUK0); Cardiolipin synthase (CRLS1, Q9UJA2)

## Metabolites
CDP-DG(i-16:0/i-20:0); Cytidine monophosphate; Cytidine triphosphate; Dihydroxyacetone phosphate; Glycerol 3-phosphate; Isododecanoyl-CoA; LysoPA(i-12:0/0:0); NAD; NADH; PG(16:0/16:0); Tetradecanoyl-CoA 

## References
PMID 16678169, PMID 21173190, PMID 22409430, PMID 16460752, PMID 24549054, PMID 7772607, PMID 14702039, PMID 17974005